D-Glutamine and D-glutamate metabolism in Synechococcus elongatus PCC 7942 = FACHB-805
Subsystem of Synechococcus elongatus PCC 7942_GCF_000012525.1.seed (wupeng1998/PEAR), a genome-scale metabolic model of Synechococcus elongatus PCC 7942 = FACHB-805. It holds 3 reactions and 3 genes.
The model file names no subsystems; reactions are grouped by the subsystem or pathway that their identifiers have in BiGG, VMH, KEGG or MetaCyc, so a group may be only a fragment of its pathway.

1. UDP-N-acetylmuramate:L-alanine ligase (ADP-forming) (rxn02286_c0), EC 6.3.2.8
   ATP + L-Alanine + UDP-MurNAc → ADP + Phosphate + H+ + UDP-N-acetylmuramoyl-L-alanine  (cytosol)
   Genes: WP_011244660.1

2. UDP-N-acetylmuramoyl-L-alanine:D-glutamate ligase(ADP-forming) (rxn02008_c0), EC 6.3.2.9
   ATP + D-Glutamate + UDP-N-acetylmuramoyl-L-alanine → ADP + Phosphate + H+ + UDP-N-acetylmuramoyl-L-alanyl-D-glutamate  (cytosol)
   Genes: WP_011244732.1

3. glutamate racemase (rxn00193_c0), EC 5.1.1.3
   L-Glutamate ⇌ D-Glutamate  (cytosol)
   Genes: WP_011244052.1